Cardiolipin Biosynthesis CL(i-15:0/18:2(9Z,11Z)/22:0/23:0) (SMP0324320, PW330008)

Organism: Mus musculus
Category: Metabolite Pathway / Metabolic
Propagated by homology from PW244160

Reactions among these elements
1. Dihydroxyacetone phosphate + NADH => Glycerol 3-phosphate + NAD; catalysed by Glycerol-3-phosphate dehydrogenase [NAD(+)], cytoplasmic (Gpd1)
2. Isopentadecanoyl-CoA + Glycerol 3-phosphate => Coenzyme A + LysoPA(i-15:0/0:0); catalysed by Glycerol-3-phosphate acyltransferase

Proteins
Glycerol-3-phosphate dehydrogenase [NAD(+)], cytoplasmic (Gpd1, P13707); Glycerol-3-phosphate dehydrogenase [NAD(+)], cytoplasmic (Gpd1, Q5DTS5); 1-Acyl-sn-glycerol-3-phosphate acyltransferase epsilon (Agpat5, Q9D1E8); 1-acyl-sn-glycerol-3-phosphate acyltransferase epsilon (Agpat5, Q8CGN6); Phosphatidate cytidylyltransferase 2 (Cds2, Q99L43); Phosphatidate cytidylyltransferase 2 (Cds2, Q6NSU1); CDP-diacylglycerol--glycerol-3-phosphate 3-phosphatidyltransferase, mitochondrial (Pgs1, Q8BHF7); CDP-diacylglycerol--glycerol-3-phosphate 3-phosphatidyltransferase, mitochondrial (Pgs1, Q8R4R7); Phosphatidylglycerophosphatase and protein-tyrosine phosphatase 1 (Ptpmt1, Q66GT5); Phosphatidylglycerophosphatase and protein-tyrosine phosphatase 1 (Ptpmt1, Q9D622); Glycerol-3-phosphate acyltransferase; Cardiolipin synthase

Genes in the diagram
Gpam, Crls1

Metabolites
(9Z,11Z)-Octadecadienoyl-CoA; CDP-DG(i-15:0/18:2(9Z,11Z)); Coenzyme A; Cytidine monophosphate; Cytidine triphosphate; Dihydroxyacetone phosphate; Glycerol 3-phosphate; Hydrogen Ion; Isopentadecanoyl-CoA; LysoPA(i-15:0/0:0); NAD; NADH; PG(16:0/16:0); Phosphate; Pyrophosphate; Water

Description
Cardiolipin (CL) is an important component of the inner mitochondrial membrane where it constitutes about 20% of the total lipid composition. It is essential for the optimal function of numerous enzymes that are involved in mitochondrial energy metabolism (Wikipedia). Cardiolipin biosynthesis occurs mainly in the mitochondria, but there also exists an alternative synthesis route for CDP-diacylglycerol that takes place in the endoplasmic reticulum. This second route may supplement this pathway. All membrane-localized enzymes are coloured dark green in the image. First, dihydroxyacetone phosphate (or glycerone phosphate) from glycolysis is used by the cytosolic enzyme glycerol-3-phosphate dehydrogenase [NAD(+)] to synthesize sn-glycerol 3-phosphate. Second, the mitochondrial outer membrane enzyme glycerol-3-phosphate acyltransferase esterifies an acyl-group to the sn-1 position of sn-glycerol 3-phosphate to form 1-acyl-sn-glycerol 3-phosphate (lysophosphatidic acid or LPA). Third, the enzyme 1-acyl-sn-glycerol-3-phosphate acyltransferase converts LPA into phosphatidic acid (PA or 1,2-diacyl-sn-glycerol 3-phosphate) by esterifying an acyl-group to the sn-2 position of the glycerol backbone. PA is then transferred to the inner mitochondrial membrane to continue cardiolipin synthesis. Fourth, magnesium-dependent phosphatidate cytidylyltransferase catalyzes the conversion of PA into CDP-diacylglycerol. Fifth, CDP-diacylglycerol--glycerol-3-phosphate 3-phosphatidyltransferase synthesizes phosphatidylglycerophosphate (PGP). Sixth, phosphatidylglycerophosphatase and protein-tyrosine phosphatase dephosphorylates PGP to form phosphatidylglycerol (PG). Last, cardiolipin synthase catalyzes the synthesis of cardiolipin by transferring a phosphatidyl group from a second CDP-diacylglycerol to PG. It requires a divalent metal cation cofactor.

References
PMID 3027100, PMID 3755721, PMID 3015943, PMID 1721057, PMID 16682971, PMID 16141072